Lactobacillus paracasei subsp. paracasei CNCM I-4270 (Tjmoutinho/Lactobacillus): Amino sugar and nucleotide sugar metabolism
Organism: Lacticaseibacillus paracasei subsp. paracasei
14 reactions and 15 genes.
The model file names no subsystems; reactions are grouped by the subsystem or pathway that their identifiers have in BiGG, VMH, KEGG or MetaCyc, so a group may be only a fragment of its pathway.

- CDPparatose ⇌ CDPtyvelose in the cytosol. CDP-3,6-dideoxy-D-glucose 2-epimerase (EC 5.1.3.10), encoded by 1256202_._3_._peg_._1225.
- N-Acetyl-D-glucosamine 6-phosphate ⇌ N-Acetyl-D-glucosamine1-phosphate in the cytosol. N-Acetyl-D-glucosamine 1-phosphate 1,6-phosphomutase (EC 5.4.2.3), encoded by 1256202_._3_._peg_._1374.
- UTP + N-Acetyl-D-glucosamine1-phosphate ⇌ PPi + UDP-N-acetylglucosamine in the cytosol. UTP:N-acetyl-alpha-D-glucosamine-1-phosphate uridylyltransferase (EC 2.7.7.23), encoded by (1256202_._3_._peg_._2561 and 1256202_._3_._peg_._2561) or 1256202_._3_._peg_._1254.
- H2O + UDP-N-acetylglucosamine → UDP + N-Acetyl-D-mannosamine in the cytosol. UDP-N-acetyl-D-glucosamine 2-epimerase (EC 3.2.1.183, 5.1.3.14), encoded by 1256202_._3_._peg_._1225.
- ATP + N-Acetyl-D-mannosamine ⇌ ADP + H+ + N-Acetylmannosamine 6-phosphate in the cytosol. ATP:N-acyl-D-mannosamine 6-phosphotransferase (EC 2.7.1.60), encoded by 1256202_._3_._peg_._472.
- UDP-N-acetylglucosamine ⇌ UDP-N-acetyl-D-galactosamine in the cytosol. UDP-N-acetyl-D-glucosamine 4-epimerase (EC 5.1.3.2, 5.1.3.7), encoded by 1256202_._3_._peg_._1230 or 1256202_._3_._peg_._1734.
- UDP-N-acetylglucosamine ⇌ UDP-N-acetyl-D-mannosamine in the cytosol. UDP-N-acetyl-D-glucosamine 2-epimerase (EC 5.1.3.14), encoded by 1256202_._3_._peg_._1225.
- UDP-N-acetylglucosamine + Phosphoenolpyruvate ⇌ Phosphate + UDP-N-acetylglucosamine enolpyruvate in the cytosol. Phosphoenolpyruvate:UDP-N-acetyl-D-glucosamine 1-carboxyvinyl-transferase (EC 2.5.1.7), encoded by 1256202_._3_._peg_._1795.
- NADP + UDP-MurNAc ⇌ NADPH + H+ + UDP-N-acetylglucosamine enolpyruvate in the cytosol. UDP-N-acetylmuramate:NADP+ oxidoreductase (EC 1.1.1.158, 1.3.1.98), encoded by 1256202_._3_._peg_._2784.
- H2O + N-Acetyl-D-glucosamine 6-phosphate ⇌ Acetate + D-Glucosamine phosphate in the cytosol. N-Acetyl-D-glucosamine-6-phosphate amidohydrolase (EC 3.5.1.25), encoded by 1256202_._3_._peg_._1340 or 1256202_._3_._peg_._713.
- H2O + D-Glucosamine phosphate → NH3 + D-fructose-6-phosphate in the cytosol. D-glucosamine-6-phosphate aminohydrolase (ketol isomerizing) (EC 3.5.99.6), encoded by 1256202_._3_._peg_._752.
- D-Glucosamine1-phosphate ⇌ D-Glucosamine phosphate in the cytosol. D-Glucosamine 1-phosphate 1,6-phosphomutase (EC 5.4.2.10), encoded by 1256202_._3_._peg_._1358 or 1256202_._3_._peg_._2470.
- Acetyl-CoA + D-Glucosamine1-phosphate → CoA + H+ + N-Acetyl-D-glucosamine1-phosphate in the cytosol. Acetyl-CoA:D-glucosamine-1-phosphate N-acetyltransferase (EC 2.3.1.157), encoded by 1256202_._3_._peg_._2561 and 1256202_._3_._peg_._2561.
- ATP + D-Galacturonate ⇌ ADP + H+ + D-Galacturonate 1-phosphate in the cytosol. ATP:D-galacturonate 1-phosphotransferase (EC 2.7.1.44), encoded by 1256202_._3_._peg_._2282.